Purine and Pyrimidine Biosynthesis in an organism or community that the file does not name
Subsystem of R_bromii (behzadk/ParaGEM), a genome-scale metabolic model of an organism or community that the file does not name. It holds 21 reactions and 19 genes.
The model file names no subsystems; reactions are grouped by the subsystem or pathway that their identifiers have in BiGG, VMH, KEGG or MetaCyc, so a group may be only a fragment of its pathway.

- L-Aspartate + GTP + IMP → N6-(1,2-Dicarboxyethyl)-AMP + GDP + 2 H+ + Phosphate in the cytosol. Adenylosuccinate synthase (EC 6.3.4.4), encoded by ATCC27255_00178.
- N6-(1,2-Dicarboxyethyl)-AMP ⇌ AMP + Fumarate in the cytosol. Adenylsuccinate lyase (EC 4.3.2.2), encoded by ATCC27255_00179.
- (S)-2-[5-Amino-1-(5-phospho-D-ribosyl)imidazole-4-carboxamido]succinate ⇌ 5-Amino-1-(5-Phospho-D-ribosyl)imidazole-4-carboxamide + Fumarate in the cytosol. Adenylosuccinate lyase (EC 4.3.2.2), encoded by ATCC27255_00179.
- 10-Formyltetrahydrofolate + 5-Amino-1-(5-Phospho-D-ribosyl)imidazole-4-carboxamide ⇌ 5-Formamido-1-(5-phospho-D-ribosyl)imidazole-4-carboxamide + 5,6,7,8-Tetrahydrofolate in the cytosol. Phosphoribosylaminoimidazolecarboxamide formyltransferase (EC 2.1.2.3), encoded by ATCC27255_01695.
- H2O + IMP ⇌ 5-Formamido-1-(5-phospho-D-ribosyl)imidazole-4-carboxamide in the cytosol. IMP cyclohydrolase (EC 3.5.4.10), encoded by ATCC27255_01695.
- 10-Formyltetrahydrofolate + N1-(5-Phospho-D-ribosyl)glycinamide ⇌ N2-Formyl-N1-(5-phospho-D-ribosyl)glycinamide + H+ + 5,6,7,8-Tetrahydrofolate in the cytosol. Phosphoribosylglycinamide formyltransferase (EC 2.1.2.2), encoded by ATCC27255_01697.
- ATP + N2-Formyl-N1-(5-phospho-D-ribosyl)glycinamide + L-Glutamine + H2O → ADP + 2-(Formamido)-N1-(5-phospho-D-ribosyl)acetamidine + L-Glutamate + H+ + Phosphate in the cytosol. Phosphoribosylformylglycinamidine synthase (EC 6.3.5.3), encoded by ATCC27255_01915.
- ATP + 2-(Formamido)-N1-(5-phospho-D-ribosyl)acetamidine → ADP + 5-amino-1-(5-phospho-D-ribosyl)imidazole + 2 H+ + Phosphate in the cytosol. Phosphoribosylaminoimidazole synthase (EC 6.3.3.1), encoded by ATCC27255_01698.
- L-Aspartate + Carbamoyl phosphate → N-Carbamoyl-L-aspartate + H+ + Phosphate in the cytosol. Aspartate carbamoyltransferase (EC 2.1.3.2), no gene assigned.
- (S)-Dihydroorotate + H2O ⇌ N-Carbamoyl-L-aspartate + H+ in the cytosol. Dihydroorotase (EC 3.5.2.3), encoded by ATCC27255_01456.
- ATP + L-Glutamine + H2O + UTP → ADP + CTP + L-Glutamate + 2 H+ + Phosphate in the cytosol. CTP synthase (glutamine) (EC 6.3.4.2), encoded by ATCC27255_01942.
- (S)-Dihydroorotate + Menaquinone 8 → Menaquinol 8 + Orotate in the cytosol. Dihydroorotic acid (menaquinone-8), encoded by ATCC27255_01757 and ATCC27255_01758.
- Orotidine 5'-phosphate + Diphosphate ⇌ Orotate + 5-Phospho-alpha-D-ribose 1-diphosphate in the cytosol. Orotate phosphoribosyltransferase (EC 2.4.2.10), encoded by ATCC27255_01659.
- L-Glutamine + H2O + 5-Phospho-alpha-D-ribose 1-diphosphate → L-Glutamate + Diphosphate + 5-Phospho-beta-D-ribosylamine in the cytosol. Glutamine phosphoribosyldiphosphate amidotransferase (EC 2.4.2.14), encoded by ATCC27255_00180 or ATCC27255_01632.
- ATP + Glycine + 5-Phospho-beta-D-ribosylamine ⇌ ADP + N1-(5-Phospho-D-ribosyl)glycinamide + H+ + Phosphate in the cytosol. Phosphoribosylglycinamide synthase (EC 6.3.4.13), encoded by ATCC27255_01694.
- (S)-Dihydroorotate + O2 → Hydrogen peroxide + Orotate in the cytosol. Dihydoorotic acid dehydrogenase  irreversible (EC 1.3.99.11), encoded by ATCC27255_01757 and ATCC27255_01758.
- H2O + IMP + NAD+ → H+ + NADH + Xanthosine 5'-phosphate in the cytosol. IMP dehydrogenase (EC 1.1.1.205), encoded by ATCC27255_00797.
- ATP + L-Glutamine + H2O + Xanthosine 5'-phosphate → AMP + L-Glutamate + GMP + 2 H+ + Diphosphate in the cytosol. GMP synthase (EC 6.3.5.2), encoded by ATCC27255_00177.
- DATP + GMP ⇌ DADP + GDP in the cytosol. Guanylate kinase  GMPdATP (EC 2.7.4.8), encoded by ATCC27255_00219.
- H+ + Orotidine 5'-phosphate → CO2 + UMP in the cytosol. Orotidine-5'-phosphate decarboxylase (EC 4.1.1.23), encoded by ATCC27255_01424.
- 5-amino-1-(5-phospho-D-ribosyl)imidazole-4-carboxylate + L-Aspartate + ATP → (S)-2-[5-Amino-1-(5-phospho-D-ribosyl)imidazole-4-carboxamido]succinate + ADP + H+ + Phosphate in the cytosol. Phosphoribosylaminoimidazolesuccinocarboxamide synthase (EC 6.3.2.6), encoded by ATCC27255_00181.